A KEGG organism pathway
Organism: Dactylosporangium fulvum (Prokaryotes > Bacteria > Actinomycetota > Dactylosporangium) (part 1 of 2)
Genes are placed on KEGG's reference pathway by orthology. The organism may not use every step.

Reaction sequence 1:
Step 1: beta-D-Glucose 6-phosphate <=> D-Glucono-1,5-lactone 6-phosphate. beta-D-Glucose 6-phosphate + NADP+ <=> D-Glucono-1,5-lactone 6-phosphate + NADPH + H+ (R02736, EC 1.1.1.363, 1.1.1.49). Catalysed by glucose-6-phosphate 1-dehydrogenase: zwf (Dfulv_09585), Dfulv_19585, zwf (Dfulv_30105). Alternatively: beta-D-Glucose 6-phosphate + NAD+ <=> D-Glucono-1,5-lactone 6-phosphate + NADH + H+ (R10907, EC 1.1.1.363). Catalysed by glucose-6-phosphate 1-dehydrogenase: zwf, Dfulv_19585.
Step 2: D-Glucono-1,5-lactone 6-phosphate <=> 6-Phospho-D-gluconate. D-Glucono-1,5-lactone 6-phosphate + H2O <=> 6-Phospho-D-gluconate (R02035, EC 3.1.1.31). Catalysed by 6-phosphogluconolactonase: pgl (Dfulv_09575).
Step 3: 6-Phospho-D-gluconate <=> D-Ribulose 5-phosphate. 6-Phospho-D-gluconate + NADP+ <=> D-Ribulose 5-phosphate + CO2 + NADPH + H+ (R01528, EC 1.1.1.44). Catalysed by 6-phosphogluconate dehydrogenase: gnd (Dfulv_00015), gndA (Dfulv_30200). Alternatively: 6-Phospho-D-gluconate + NAD+ <=> D-Ribulose 5-phosphate + CO2 + NADH + H+ (R10221, EC 1.1.1.343). Catalysed by 6-phosphogluconate dehydrogenase: gnd, gndA.
Step 4: D-Ribulose 5-phosphate <=> D-Xylulose 5-phosphate (R01529, EC 5.1.3.1). Catalysed by ribulose-phosphate 3-epimerase: rpe (Dfulv_36855).
Step 5: From the product of step 3: D-Ribulose 5-phosphate <=> D-Ribose 5-phosphate. D-Ribose 5-phosphate <=> D-Ribulose 5-phosphate (R01056, EC 5.3.1.6). Catalysed by ribose 5-phosphate isomerase B: Dfulv_12295, Dfulv_42425.
Step 6: D-Ribose 5-phosphate + D-Xylulose 5-phosphate <=> Sedoheptulose 7-phosphate + D-Glyceraldehyde 3-phosphate. Sedoheptulose 7-phosphate + D-Glyceraldehyde 3-phosphate <=> D-Ribose 5-phosphate + D-Xylulose 5-phosphate (R01641, EC 2.2.1.1). Catalysed by transketolase: tkt (Dfulv_09600).
Step 7: Sedoheptulose 7-phosphate + D-Glyceraldehyde 3-phosphate <=> D-Erythrose 4-phosphate + D-Fructose 6-phosphate (R08575, EC 2.2.1.2). Catalysed by transaldolase: tal (Dfulv_09595).
Step 8: D-Erythrose 4-phosphate + D-Xylulose 5-phosphate <=> D-Fructose 6-phosphate + D-Glyceraldehyde 3-phosphate. D-Fructose 6-phosphate + D-Glyceraldehyde 3-phosphate <=> D-Erythrose 4-phosphate + D-Xylulose 5-phosphate (R01067, EC 2.2.1.1). Catalysed by transketolase: tkt.
Step 9: D-Fructose 6-phosphate <=> alpha-D-Glucose 6-phosphate. alpha-D-Glucose 6-phosphate <=> D-Fructose 6-phosphate (R13199, EC 5.3.1.9). Catalysed by glucose-6-phosphate isomerase: Dfulv_09590, pgi (Dfulv_26515); glucose-6-phosphate isomerase, archaeal: Dfulv_22570.
Step 10: alpha-D-Glucose 6-phosphate <=> beta-D-Glucose 6-phosphate (R02739, EC 5.3.1.9). Catalysed by glucose-6-phosphate isomerase: Dfulv_09590, pgi; glucose-6-phosphate isomerase, archaeal: Dfulv_22570.

Reaction sequence 2:
Step 1: Acetyl-CoA <=> Acetyl phosphate. Acetyl-CoA + Orthophosphate <=> CoA + Acetyl phosphate (R00230, EC 2.3.1.8). Catalysed by phosphate acetyltransferase: pta (Dfulv_11775).
Step 2: Acetyl phosphate <=> Acetate. ATP + Acetate <=> ADP + Acetyl phosphate (R00315, EC 2.7.2.1). Catalysed by acetate kinase: Dfulv_11780.

Reaction sequence 3:
Step 1: Phosphoenolpyruvate + CO2 <=> Oxaloacetate. Orthophosphate + Oxaloacetate <=> H2O + Phosphoenolpyruvate + CO2 (R00345, EC 4.1.1.31). Catalysed by phosphoenolpyruvate carboxylase: ppc (Dfulv_43805).
Step 2: Oxaloacetate <=> (S)-Malate. (S)-Malate + NAD+ <=> Oxaloacetate + NADH + H+ (R00342, EC 1.1.1.37). Catalysed by malate dehydrogenase: Dfulv_25500.

Reaction sequence 4 (genes listed for only part of it):
Step 1: Acetyl-CoA <=> Pyruvate. 2 Reduced ferredoxin + Acetyl-CoA + CO2 + 2 H+ <=> 2 Oxidized ferredoxin + Pyruvate + CoA (R01196, EC 1.2.7.11). Catalysed by 2-oxoglutarate/2-oxoacid ferredoxin oxidoreductase subunit alpha: Dfulv_04385, Dfulv_25765; 2-oxoglutarate/2-oxoacid ferredoxin oxidoreductase subunit beta: Dfulv_04390, Dfulv_25760.
Step 2: Pyruvate <=> Phosphoenolpyruvate. ATP + Pyruvate + Orthophosphate <=> AMP + Phosphoenolpyruvate + Diphosphate (R00206, EC 2.7.9.1). Catalysed by pyruvate, orthophosphate dikinase: ppdK (Dfulv_40840).
Step 3: Phosphoenolpyruvate <=> Oxaloacetate. Reaction R00345 (ppc), as in step 1 of reaction sequence 3.
* Alternative to steps 2-3: Pyruvate <=> Oxaloacetate. ATP + Pyruvate + HCO3- <=> ADP + Orthophosphate + Oxaloacetate (R00344, EC 6.4.1.1). Catalysed by pyruvate carboxylase subunit A: Dfulv_00235.
Step 4: Oxaloacetate <=> (S)-Malate. Reaction R00342 (Dfulv_25500), as in step 2 of reaction sequence 3.
Step 5: (S)-Malate <=> Fumarate. (S)-Malate <=> Fumarate + H2O (R01082, EC 4.2.1.2). Catalysed by fumarate hydratase, class I: Dfulv_01555; fumarate hydratase, class II: Dfulv_01580, fumC (Dfulv_22515).
Step 6: Fumarate <=> Succinate. Quinone + Succinate <=> Hydroquinone + Fumarate (R02164, EC 1.3.5.1). Catalysed by succinate dehydrogenase flavoprotein subunit: Dfulv_05515, Dfulv_12745; succinate dehydrogenase iron-sulfur subunit: Dfulv_05510, Dfulv_12750; succinate dehydrogenase cytochrome b subunit: Dfulv_12740.
Step 7: Succinate <=> Succinyl-CoA. ATP + Succinate + CoA <=> ADP + Orthophosphate + Succinyl-CoA (R00405, EC 6.2.1.5). Catalysed by succinyl-CoA synthetase alpha subunit: sucD (Dfulv_43915); succinyl-CoA synthetase beta subunit: sucC (Dfulv_43920).
Step 8: Succinyl-CoA <=> 2-Oxoglutarate. 2 Reduced ferredoxin + Succinyl-CoA + CO2 + 2 H+ <=> 2 Oxidized ferredoxin + 2-Oxoglutarate + CoA (R01197, EC 1.2.7.11, 1.2.7.3). Catalysed by 2-oxoglutarate/2-oxoacid ferredoxin oxidoreductase subunit alpha: Dfulv_04385, Dfulv_25765; 2-oxoglutarate/2-oxoacid ferredoxin oxidoreductase subunit beta: Dfulv_04390, Dfulv_25760; 2-oxoglutarate ferredoxin oxidoreductase subunit delta: Dfulv_25750.
Step 9: 2-Oxoglutarate <=> Isocitrate. Isocitrate + NADP+ <=> 2-Oxoglutarate + CO2 + NADPH + H+ (R00267, EC 1.1.1.42). Catalysed by isocitrate dehydrogenase: Dfulv_43865.
Step 10: Isocitrate <=> cis-Aconitate. Isocitrate <=> cis-Aconitate + H2O (R01900, EC 4.2.1.3). Catalysed by aconitate hydratase A / 2-methylisocitrate dehydratase: Dfulv_09800.
Step 11: cis-Aconitate <=> Citrate. Citrate <=> cis-Aconitate + H2O (R01325, EC 4.2.1.3). Catalysed by aconitate hydratase A / 2-methylisocitrate dehydratase: Dfulv_09800.
Step 12: Citrate <=> (3S)-Citryl-CoA. Reaction R01322. No gene is listed for this step.
Step 13: (3S)-Citryl-CoA <=> Oxaloacetate + Acetyl-CoA. Reaction R00354. No gene is listed for this step.

Reaction sequence 5 (genes listed for only part of it):
Step 1: CO2 + D-Ribulose 1,5-bisphosphate <=> 3-Phospho-D-glycerate. Reaction R00024. No gene is listed for this step.
Step 2: 3-Phospho-D-glycerate <=> 3-Phospho-D-glyceroyl phosphate. ATP + 3-Phospho-D-glycerate <=> ADP + 3-Phospho-D-glyceroyl phosphate (R01512, EC 2.7.2.3). Catalysed by phosphoglycerate kinase: Dfulv_09540.
Step 3: 3-Phospho-D-glyceroyl phosphate <=> D-Glyceraldehyde 3-phosphate. D-Glyceraldehyde 3-phosphate + Orthophosphate + NAD+ <=> 3-Phospho-D-glyceroyl phosphate + NADH + H+ (R01061, EC 1.2.1.12). Catalysed by glyceraldehyde 3-phosphate dehydrogenase (phosphorylating): gap (Dfulv_09535), gap (Dfulv_36145).
Step 4: D-Glyceraldehyde 3-phosphate <=> Glycerone phosphate (R01015, EC 5.3.1.1). Catalysed by triosephosphate isomerase (TIM): tpiA (Dfulv_09545).
Step 5: D-Glyceraldehyde 3-phosphate + Glycerone phosphate <=> D-Fructose 1,6-bisphosphate. D-Fructose 1,6-bisphosphate <=> Glycerone phosphate + D-Glyceraldehyde 3-phosphate (R01068, EC 4.1.2.13). Catalysed by fructose-bisphosphate aldolase, class I: Dfulv_41850; fructose-bisphosphate aldolase, class II: Dfulv_22600, Dfulv_45415, fbaA (Dfulv_47920).
Step 6: D-Fructose 1,6-bisphosphate <=> D-Fructose 6-phosphate. D-Fructose 1,6-bisphosphate + H2O <=> D-Fructose 6-phosphate + Orthophosphate (R00762, EC 3.1.3.11). Catalysed by fructose-1,6-bisphosphatase II: glpX (Dfulv_05390).
Step 7: D-Fructose 6-phosphate + D-Glyceraldehyde 3-phosphate <=> D-Erythrose 4-phosphate + D-Xylulose 5-phosphate. Reaction R01067 (tkt), as in step 8 of reaction sequence 1.
Step 8: D-Erythrose 4-phosphate + Glycerone phosphate <=> Sedoheptulose 1,7-bisphosphate. Sedoheptulose 1,7-bisphosphate <=> Glycerone phosphate + D-Erythrose 4-phosphate (R01829, EC 4.1.2.13). Catalysed by fructose-bisphosphate aldolase, class I: Dfulv_41850; fructose-bisphosphate aldolase, class II: Dfulv_22600, Dfulv_45415, fbaA.
Step 9: From the product of step 7: D-Erythrose 4-phosphate + D-Fructose 6-phosphate <=> Sedoheptulose 7-phosphate + D-Glyceraldehyde 3-phosphate. Reaction R08575 (tal), as in step 7 of reaction sequence 1.
Step 10: From the product of step 8: Sedoheptulose 1,7-bisphosphate <=> Sedoheptulose 7-phosphate. Reaction R01845. No gene is listed for this step.
Step 11: Sedoheptulose 7-phosphate + D-Glyceraldehyde 3-phosphate <=> D-Ribose 5-phosphate + D-Xylulose 5-phosphate. Reaction R01641 (tkt), as in step 6 of reaction sequence 1.
Step 12: D-Ribose 5-phosphate <=> D-Ribulose 5-phosphate. Reaction R01056 (Dfulv_12295, Dfulv_42425), as in step 5 of reaction sequence 1.
Step 13: From the product of step 11: D-Xylulose 5-phosphate <=> D-Ribulose 5-phosphate. Reaction R01529 (rpe), as in step 4 of reaction sequence 1.
Step 14: D-Ribulose 5-phosphate <=> D-Ribulose 1,5-bisphosphate. Reaction R01523. No gene is listed for this step.

Reaction sequence 6 (genes listed for only part of it):
Step 1: Catechol <=> 2-Hydroxymuconate semialdehyde. Reaction R00816. No gene is listed for this step.
Step 2: 2-Hydroxymuconate semialdehyde <=> 2-Hydroxymuconate. 2-Hydroxymuconate semialdehyde + NAD+ + H2O <=> 2-Hydroxymuconate + NADH + H+ (R02762, EC 1.2.1.85). Catalysed by aminomuconate-semialdehyde/2-hydroxymuconate-6-semialdehyde dehydrogenase: Dfulv_27735.
Step 3: 2-Hydroxymuconate <=> gamma-Oxalocrotonate (R03966, EC 5.3.2.6). Catalysed by 4-oxalocrotonate tautomerase: Dfulv_22720, Dfulv_34645, Dfulv_34700.
Step 4: gamma-Oxalocrotonate <=> 2-Hydroxy-2,4-pentadienoate. gamma-Oxalocrotonate <=> 2-Hydroxy-2,4-pentadienoate + CO2 (R02602, EC 4.1.1.77). Catalysed by 2-oxo-3-hexenedioate decarboxylase: Dfulv_27715.
Step 5: 2-Hydroxy-2,4-pentadienoate <=> 4-Hydroxy-2-oxopentanoate. 2-Hydroxy-2,4-pentadienoate + H2O <=> 4-Hydroxy-2-oxopentanoate (R02601, EC 4.2.1.80). Catalysed by 2-keto-4-pentenoate hydratase: Dfulv_20730, Dfulv_27730, Dfulv_33580.
Step 6: 4-Hydroxy-2-oxopentanoate <=> Pyruvate + Acetaldehyde. Acetaldehyde + Pyruvate <=> 4-Hydroxy-2-oxopentanoate (R00750, EC 4.1.3.39). Catalysed by 4-hydroxy 2-oxovalerate aldolase: dmpG (Dfulv_20740), dmpG (Dfulv_27720), dmpG (Dfulv_33585).
Step 7: Acetaldehyde <=> Acetyl-CoA. Acetaldehyde + CoA + NAD+ <=> Acetyl-CoA + NADH + H+ (R00228, EC 1.2.1.10). Catalysed by acetaldehyde dehydrogenase / alcohol dehydrogenase: adhE (Dfulv_31120); acetaldehyde dehydrogenase: Dfulv_20735, Dfulv_27725, Dfulv_33590.
Step 8: New starting compound: 4-Methylcatechol <=> 2-Hydroxy-5-methyl-cis,cis-muconic semialdehyde. Reaction R05295. No gene is listed for this step.
Step 9: 2-Hydroxy-5-methyl-cis,cis-muconic semialdehyde <=> 2-Hydroxy-5-methyl-cis,cis-muconate. 2-Hydroxy-5-methyl-cis,cis-muconic semialdehyde + NAD+ + H2O <=> 2-Hydroxy-5-methyl-cis,cis-muconate + NADH + H+ (R05353, EC 1.2.1.85). Catalysed by aminomuconate-semialdehyde/2-hydroxymuconate-6-semialdehyde dehydrogenase: Dfulv_27735.
Step 10: 2-Hydroxy-5-methyl-cis,cis-muconate <=> 2-Oxo-5-methyl-cis-muconate (R05389, EC 5.3.2.6). Catalysed by 4-oxalocrotonate tautomerase: Dfulv_22720, Dfulv_34645, Dfulv_34700.
Step 11: 2-Oxo-5-methyl-cis-muconate <=> 2-Hydroxy-cis-hex-2,4-dienoate. 2-Oxo-5-methyl-cis-muconate <=> 2-Hydroxy-cis-hex-2,4-dienoate + CO2 (R05374, EC 4.1.1.77). Catalysed by 2-oxo-3-hexenedioate decarboxylase: Dfulv_27715.
Step 12: 2-Hydroxy-cis-hex-2,4-dienoate <=> 4-Hydroxy-2-oxohexanoic acid. Reaction R05864. No gene is listed for this step.
Step 13: 4-Hydroxy-2-oxohexanoic acid <=> Pyruvate + Propanal. Reaction R05298. No gene is listed for this step.
Step 14: Propanal <=> Propanoyl-CoA. Reaction R09097. No gene is listed for this step.

Reaction sequence 7 (genes listed for only part of it):
Step 1: Phenylacetic acid <=> Phenylacetyl-CoA. ATP + Phenylacetic acid + CoA <=> AMP + Diphosphate + Phenylacetyl-CoA (R02539, EC 6.2.1.30). Catalysed by phenylacetate-CoA ligase: paaF (Dfulv_26410).
Step 2: Phenylacetyl-CoA <=> 2-(1,2-Epoxy-1,2-dihydrophenyl)acetyl-CoA. Phenylacetyl-CoA + Oxygen + NADPH + H+ <=> 2-(1,2-Epoxy-1,2-dihydrophenyl)acetyl-CoA + H2O + NADP+ (R09838, EC 1.14.13.149). Catalysed by ring-1,2-phenylacetyl-CoA epoxidase subunit PaaA: paaA (Dfulv_00945); ring-1,2-phenylacetyl-CoA epoxidase subunit PaaB: paaB (Dfulv_00950); ring-1,2-phenylacetyl-CoA epoxidase subunit PaaC: paaC (Dfulv_00955); ring-1,2-phenylacetyl-CoA epoxidase subunit PaaD: paaJ (Dfulv_00960); ring-1,2-phenylacetyl-CoA epoxidase subunit PaaE: paaK (Dfulv_00965).
Step 3: 2-(1,2-Epoxy-1,2-dihydrophenyl)acetyl-CoA <=> 2-Oxepin-2(3H)-ylideneacetyl-CoA (R09837, EC 5.3.3.18). Catalysed by 2-(1,2-epoxy-1,2-dihydrophenyl)acetyl-CoA isomerase: Dfulv_04410, Dfulv_32410.
Step 4: 2-Oxepin-2(3H)-ylideneacetyl-CoA <=> 3-Oxo-5,6-dehydrosuberyl-CoA semialdehyde. Reaction R09836. No gene is listed for this step.
Step 5: 3-Oxo-5,6-dehydrosuberyl-CoA semialdehyde <=> 3-Oxo-5,6-dehydrosuberyl-CoA. Reaction R09820. No gene is listed for this step.
Step 6: 3-Oxo-5,6-dehydrosuberyl-CoA <=> 5-Carboxy-2-pentenoyl-CoA. 3-Oxo-5,6-dehydrosuberyl-CoA + CoA <=> 5-Carboxy-2-pentenoyl-CoA + Acetyl-CoA (R09839, EC 2.3.1.223). Catalysed by 2-(1,2-epoxy-1,2-dihydrophenyl)acetyl-CoA isomerase: Dfulv_04410, Dfulv_32410.
Step 7: 5-Carboxy-2-pentenoyl-CoA <=> (3S)-3-Hydroxyadipyl-CoA. 5-Carboxy-2-pentenoyl-CoA + H2O <=> (3S)-3-Hydroxyadipyl-CoA (R06942, EC 4.2.1.17). Catalysed by enoyl-CoA hydratase: Dfulv_07150; 3-hydroxyacyl-CoA dehydrogenase / enoyl-CoA hydratase / 3-hydroxybutyryl-CoA epimerase: Dfulv_25065.
Step 8: (3S)-3-Hydroxyadipyl-CoA <=> 3-Oxoadipyl-CoA. (3S)-3-Hydroxyadipyl-CoA + NAD+ <=> 3-Oxoadipyl-CoA + NADH + H+ (R06941, EC 1.1.1.157, 1.1.1.35). Catalysed by 3-hydroxybutyryl-CoA dehydrogenase: Dfulv_06835, Dfulv_06920, Dfulv_14650; 3-hydroxyacyl-CoA dehydrogenase / enoyl-CoA hydratase / 3-hydroxybutyryl-CoA epimerase: Dfulv_25065.
Step 9: 3-Oxoadipyl-CoA <=> Succinyl-CoA. Succinyl-CoA + Acetyl-CoA <=> CoA + 3-Oxoadipyl-CoA (R00829, EC 2.3.1.16). Catalysed by acetyl-CoA acyltransferase: Dfulv_15815, Dfulv_25895, Dfulv_08785.

Reaction sequence 8:
Step 1: 5-Amino-6-(1-D-ribitylamino)uracil <=> 5-Amino-5-(4-hydroxybenzyl)-6-(D-ribitylimino)-5,6-dihydrouracil. 5-Amino-6-(1-D-ribitylamino)uracil + L-Tyrosine + S-Adenosyl-L-methionine <=> 5-Amino-5-(4-hydroxybenzyl)-6-(D-ribitylimino)-5,6-dihydrouracil + Iminoglycine + L-Methionine + 5'-Deoxyadenosine (R12161, EC 2.5.1.147). Catalysed by FO synthase: Dfulv_43300.
Step 2: 5-Amino-5-(4-hydroxybenzyl)-6-(D-ribitylimino)-5,6-dihydrouracil <=> 7,8-Didemethyl-8-hydroxy-5-deazariboflavin. 5-Amino-5-(4-hydroxybenzyl)-6-(D-ribitylimino)-5,6-dihydrouracil + S-Adenosyl-L-methionine <=> 7,8-Didemethyl-8-hydroxy-5-deazariboflavin + Ammonia + L-Methionine + 5'-Deoxyadenosine (R12162, EC 4.3.1.32). Catalysed by FO synthase: Dfulv_43300.
Step 3: New starting compound: (2S)-2-Phospholactate <=> (2S)-Lactyl-2-diphospho-5'-guanosine. (2S)-2-Phospholactate + GTP <=> (2S)-Lactyl-2-diphospho-5'-guanosine + Diphosphate (R09397, EC 2.7.7.68). Catalysed by 2-phospho-L-lactate/phosphoenolpyruvate guanylyltransferase: cofC (Dfulv_07530).
Step 4: (2S)-Lactyl-2-diphospho-5'-guanosine + 7,8-Didemethyl-8-hydroxy-5-deazariboflavin <=> Coenzyme F420-0. 7,8-Didemethyl-8-hydroxy-5-deazariboflavin + (2S)-Lactyl-2-diphospho-5'-guanosine <=> Coenzyme F420-0 + GMP (R09398, EC 2.7.8.28). Catalysed by LPPG:FO 2-phospho-L-lactate transferase: cofD (Dfulv_43310).
Step 5: Coenzyme F420-0 <=> Coenzyme F420-1. Coenzyme F420-0 + GTP + L-Glutamate <=> Coenzyme F420-1 + GDP + Orthophosphate (R09399, EC 6.3.2.31). Catalysed by dehydro coenzyme F420 reductase / coenzyme F420-0:L-glutamate ligase / coenzyme F420-1:gamma-L-glutamate ligase: Dfulv_43315.
Step 6: Coenzyme F420-1 <=> Coenzyme F420. Coenzyme F420-1 + GTP + L-Glutamate <=> Coenzyme F420 + GDP + Orthophosphate (R09400, EC 6.3.2.34). Catalysed by dehydro coenzyme F420 reductase / coenzyme F420-0:L-glutamate ligase / coenzyme F420-1:gamma-L-glutamate ligase: Dfulv_43315.

Reaction sequence 9 (genes listed for only part of it):
Step 1: trans-Cinnamate <=> cis-3-(3-Carboxyethenyl)-3,5-cyclohexadiene-1,2-diol. trans-Cinnamate + Oxygen + NADH + H+ <=> cis-3-(3-Carboxyethenyl)-3,5-cyclohexadiene-1,2-diol + NAD+ (R06783, EC 1.14.12.19). Catalysed by 3-phenylpropionate/trans-cinnamate dioxygenase ferredoxin reductase component: Dfulv_15245, Dfulv_20780, Dfulv_40800.
Step 2: cis-3-(3-Carboxyethenyl)-3,5-cyclohexadiene-1,2-diol <=> trans-2,3-Dihydroxycinnamate. Reaction R06785. No gene is listed for this step.
Step 3: From the substrate of step 1: trans-Cinnamate => trans-3-Hydroxycinnamate. Reaction R06781. No gene is listed for this step.
Step 4: trans-3-Hydroxycinnamate <=> trans-2,3-Dihydroxycinnamate. Reaction R06787. No gene is listed for this step.
Step 5: trans-2,3-Dihydroxycinnamate <=> 2-Hydroxy-6-ketononatrienedioate. Reaction R06788. No gene is listed for this step.
Step 6: 2-Hydroxy-6-ketononatrienedioate <=> 2-Hydroxy-2,4-pentadienoate. 2-Hydroxy-6-ketononatrienedioate + H2O <=> 2-Hydroxy-2,4-pentadienoate + Fumarate (R06789, EC 3.7.1.14). Catalysed by 2-hydroxy-6-oxonona-2,4-dienedioate hydrolase: Dfulv_20785.
Step 7: 2-Hydroxy-2,4-pentadienoate <=> 4-Hydroxy-2-oxopentanoate. Reaction R02601 (Dfulv_20730, Dfulv_27730, Dfulv_33580), as in step 5 of reaction sequence 6.
Step 8: 4-Hydroxy-2-oxopentanoate <=> Acetaldehyde. Reaction R00750 (dmpG), as in step 6 of reaction sequence 6.
Step 9: Acetaldehyde <=> Acetyl-CoA. Reaction R00228 (adhE, Dfulv_20735, Dfulv_27725, Dfulv_33590), as in step 7 of reaction sequence 6.

Reaction sequence 10 (genes listed for only part of it):
Step 1: Sulfate <=> Adenylyl sulfate. ATP + Sulfate <=> Diphosphate + Adenylyl sulfate (R00529, EC 2.7.7.4). Catalysed by sulfate adenylyltransferase subunit 1: cysN (Dfulv_04970); sulfate adenylyltransferase subunit 2: cysD (Dfulv_04965).
Step 2: Adenylyl sulfate <=> 3'-Phosphoadenylyl sulfate. Reaction R00509. No gene is listed for this step.
Step 3: 3'-Phosphoadenylyl sulfate <=> Sulfite. Thioredoxin + 3'-Phosphoadenylyl sulfate <=> Thioredoxin disulfide + Sulfite + Adenosine 3',5'-bisphosphate (R02021, EC 1.8.4.8). Catalysed by phosphoadenosine phosphosulfate reductase: Dfulv_05905.
Step 4: Sulfite <=> Hydrogen sulfide. Hydrogen sulfide + 3 NADP+ + 3 H2O <=> Sulfite + 3 NADPH + 3 H+ (R00858, EC 1.8.1.2). Catalysed by sulfite reductase (NADPH) flavoprotein alpha-component: Dfulv_20280. Alternatively: Hydrogen sulfide + 6 Oxidized ferredoxin + 3 H2O <=> Sulfite + 6 Reduced ferredoxin + 6 H+ (R00859, EC 1.8.7.1). Catalysed by sulfite reductase (ferredoxin): Dfulv_05900.

Reaction sequence 11 (genes listed for only part of it):
Step 1: D-Gluconic acid <=> 2-Dehydro-3-deoxy-D-gluconate. Reaction R01538. No gene is listed for this step.
Step 2: 2-Dehydro-3-deoxy-D-gluconate <=> 2-Dehydro-3-deoxy-6-phospho-D-gluconate. ATP + 2-Dehydro-3-deoxy-D-gluconate <=> ADP + 2-Dehydro-3-deoxy-6-phospho-D-gluconate (R01541, EC 2.7.1.45). Catalysed by 2-dehydro-3-deoxygluconokinase: Dfulv_02095, Dfulv_19840, Dfulv_30895, Dfulv_34980, Dfulv_35870.
Step 3: 2-Dehydro-3-deoxy-6-phospho-D-gluconate <=> D-Glyceraldehyde 3-phosphate + Pyruvate (R05605, EC 4.1.2.14). Catalysed by 2-dehydro-3-deoxyphosphogluconate aldolase / (4S)-4-hydroxy-2-oxoglutarate aldolase: Dfulv_02100, Dfulv_19835, eda (Dfulv_22530), eda (Dfulv_30900), eda (Dfulv_34975), eda (Dfulv_35865).
Step 4: D-Glyceraldehyde 3-phosphate <=> 3-Phospho-D-glyceroyl phosphate. Reaction R01061 (gap), as in step 3 of reaction sequence 5.
Step 5: 3-Phospho-D-glyceroyl phosphate <=> 3-Phospho-D-glycerate. Reaction R01512 (Dfulv_09540), as in step 2 of reaction sequence 5.

Further reactions:
* Acetyl-CoA <=> Malonyl-CoA. ATP + Acetyl-CoA + HCO3- <=> ADP + Orthophosphate + Malonyl-CoA (R00742, EC 6.4.1.2). Catalysed by acetyl-CoA carboxylase, biotin carboxylase subunit: Dfulv_18445; acetyl-CoA carboxylase biotin carboxyl carrier protein: Dfulv_18440; acetyl-CoA/propionyl-CoA/long-chain acyl-CoA carboxylase, biotin carboxylase, biotin carboxyl carrier protein: Dfulv_05250; acetyl-CoA/propionyl-CoA carboxylase carboxyl transferase subunit: Dfulv_40220.
* 3-Hydroxypropionyl-CoA <=> Propenoyl-CoA. 3-Hydroxypropionyl-CoA <=> Propenoyl-CoA + H2O (R03045, EC 4.2.1.17). Catalysed by enoyl-CoA hydratase: Dfulv_07150; 3-hydroxyacyl-CoA dehydrogenase / enoyl-CoA hydratase / 3-hydroxybutyryl-CoA epimerase: Dfulv_25065.
* Propanoyl-CoA <=> (S)-Methylmalonyl-CoA. ATP + Propanoyl-CoA + HCO3- <=> ADP + Orthophosphate + (S)-Methylmalonyl-CoA (R01859, EC 6.4.1.3). Catalysed by acetyl-CoA/propionyl-CoA/long-chain acyl-CoA carboxylase, biotin carboxylase, biotin carboxyl carrier protein: Dfulv_05250; acetyl-CoA/propionyl-CoA carboxylase carboxyl transferase subunit: Dfulv_40220; propionyl-CoA/long-chain acyl-CoA carboxylase carboxyl transferase subunit: Dfulv_05305.
* (S)-Methylmalonyl-CoA <=> (R)-Methylmalonyl-CoA. (R)-Methylmalonyl-CoA <=> (S)-Methylmalonyl-CoA (R02765, EC 5.1.99.1). Catalysed by methylmalonyl-CoA/ethylmalonyl-CoA epimerase: mce (Dfulv_07035).
* (R)-Methylmalonyl-CoA <=> Succinyl-CoA (R00833, EC 5.4.99.2). Catalysed by methylmalonyl-CoA mutase: scpA (Dfulv_11985), Dfulv_11990; methylmalonyl-CoA mutase, N-terminal domain: Dfulv_15765.
* Crotonoyl-CoA <=> (S)-3-Hydroxybutanoyl-CoA. (S)-3-Hydroxybutanoyl-CoA <=> Crotonoyl-CoA + H2O (R03026, EC 4.2.1.17). Catalysed by enoyl-CoA hydratase: Dfulv_07150; 3-hydroxyacyl-CoA dehydrogenase / enoyl-CoA hydratase / 3-hydroxybutyryl-CoA epimerase: Dfulv_25065.
* (S)-3-Hydroxybutanoyl-CoA <=> Acetoacetyl-CoA. (S)-3-Hydroxybutanoyl-CoA + NAD+ <=> Acetoacetyl-CoA + NADH + H+ (R01975, EC 1.1.1.35). Catalysed by 3-hydroxyacyl-CoA dehydrogenase / enoyl-CoA hydratase / 3-hydroxybutyryl-CoA epimerase: Dfulv_25065.
* Acetoacetyl-CoA <=> Acetyl-CoA. 2 Acetyl-CoA <=> CoA + Acetoacetyl-CoA (R00238, EC 2.3.1.16, 2.3.1.9). Catalysed by acetyl-CoA C-acetyltransferase: Dfulv_07040, Dfulv_15775, Dfulv_15815, Dfulv_15980, Dfulv_25060, Dfulv_25880, Dfulv_25895, Dfulv_31990, Dfulv_43630, Dfulv_46765; acetyl-CoA acyltransferase: Dfulv_15815, Dfulv_25895, Dfulv_08785.
* (2S)-Ethylmalonyl-CoA <=> (2R)-Ethylmalonyl-CoA (R09979, EC 5.1.99.1). Catalysed by methylmalonyl-CoA/ethylmalonyl-CoA epimerase: mce.
* (2R)-Ethylmalonyl-CoA <=> (2S)-Methylsuccinyl-CoA (R09292, EC 5.4.99.63). Catalysed by ethylmalonyl-CoA mutase: Dfulv_06855.
* Oxaloacetate + Acetyl-CoA <=> Citrate. Citrate + CoA <=> Acetyl-CoA + H2O + Oxaloacetate (R00351, EC 2.3.3.1, 2.3.3.3). Catalysed by citrate synthase: Dfulv_10820, Dfulv_40560, Dfulv_45635; citrate (Re)-synthase: Dfulv_40565.
* Isocitrate <=> Oxalosuccinate. Isocitrate + NADP+ <=> Oxalosuccinate + NADPH + H+ (R01899, EC 1.1.1.42). Catalysed by isocitrate dehydrogenase: Dfulv_43865.
* Oxalosuccinate <=> 2-Oxoglutarate. Oxalosuccinate <=> 2-Oxoglutarate + CO2 (R00268, EC 1.1.1.42). Catalysed by isocitrate dehydrogenase: Dfulv_43865.
* 2-Oxoglutarate <=> L-Glutamate. L-Glutamate + NADP+ + H2O <=> 2-Oxoglutarate + Ammonia + NADPH + H+ (R00248, EC 1.4.1.13, 1.4.1.4). Catalysed by glutamate dehydrogenase (NADP+): gdhA (Dfulv_30830); glutamate synthase (NADPH) large chain: gltB (Dfulv_09055); glutamate synthase (NADPH) small chain: Dfulv_09060, Dfulv_33215.
* L-Glutamate <=> L-threo-3-Methylaspartate. L-threo-3-Methylaspartate <=> L-Glutamate (R00262, EC 5.4.99.1). Catalysed by methylaspartate mutase sigma subunit: Dfulv_32640; methylaspartate mutase epsilon subunit: Dfulv_32635.
* 5-Aminopentanoate <=> 5-Oxopentanoate. 5-Aminopentanoate + 2-Oxoglutarate <=> 5-Oxopentanoate + L-Glutamate (R02274, EC 2.6.1.48). Catalysed by 4-aminobutyrate aminotransferase / (S)-3-amino-2-methylpropionate transaminase / 5-aminovalerate transaminase: gabT (Dfulv_22470), gabT (Dfulv_43220).
* 5-Oxopentanoate <=> Glutarate. 5-Oxopentanoate + NAD+ + H2O <=> Glutarate + NADH + H+ (R02401, EC 1.2.1.20). Catalysed by succinate-semialdehyde dehydrogenase / glutarate-semialdehyde dehydrogenase: Dfulv_14025, Dfulv_32280.
* (S)-2-Hydroxyglutarate <=> 2-Oxoglutarate. (S)-2-Hydroxyglutarate + Quinone <=> 2-Oxoglutarate + Hydroquinone (R12217, EC 1.1.5.13). Catalysed by (S)-2-hydroxyglutarate dehydrogenase: lhgO (Dfulv_08500).
* Glutaryl-CoA <=> Crotonoyl-CoA. Glutaryl-CoA + Electron-transferring flavoprotein <=> Crotonoyl-CoA + Reduced electron-transferring flavoprotein + CO2 (R02488, EC 1.3.8.6). Catalysed by glutaryl-CoA dehydrogenase: Dfulv_32105, Dfulv_45605.
* Glycine <=> L-Serine. 5,10-Methylenetetrahydrofolate + Glycine + H2O <=> Tetrahydrofolate + L-Serine (R00945, EC 2.1.2.1). Catalysed by glycine hydroxymethyltransferase: Dfulv_06760, Dfulv_07305, Dfulv_18330, Dfulv_20200, Dfulv_31775, Dfulv_33805.
* D-Glycerate <=> 2-Phospho-D-glycerate. D-Glycerate + ATP <=> 2-Phospho-D-glycerate + ADP (R08572, EC 2.7.1.165). Catalysed by glycerate 2-kinase: Dfulv_21125, Dfulv_39620.
* 2-Phospho-D-glycerate <=> Phosphoenolpyruvate. 2-Phospho-D-glycerate <=> Phosphoenolpyruvate + H2O (R00658, EC 4.2.1.11). Catalysed by enolase 1/2/3: eno (Dfulv_01550), eno (Dfulv_43770).
* cis-2,3-Dihydro-2,3-dihydroxybiphenyl <=> Biphenyl-2,3-diol. cis-2,3-Dihydro-2,3-dihydroxybiphenyl + NAD+ <=> Biphenyl-2,3-diol + NADH + H+ (R05239, EC 1.3.1.56). Catalysed by cis-2,3-dihydrobiphenyl-2,3-diol dehydrogenase: hcaB (Dfulv_20790).
* cis-2,3-Dihydro-2,3-dihydroxy-4'-chlorobiphenyl <=> 2,3-Dihydroxy-4'-chlorobiphenyl. cis-2,3-Dihydro-2,3-dihydroxy-4'-chlorobiphenyl + NAD+ <=> 2,3-Dihydroxy-4'-chlorobiphenyl + NADH + H+ (R05241, EC 1.3.1.56). Catalysed by cis-2,3-dihydrobiphenyl-2,3-diol dehydrogenase: hcaB.
* 5,10-Methylenetetrahydromethanopterin <=> 5-Methyl-5,6,7,8-tetrahydromethanopterin. 5,10-Methylenetetrahydromethanopterin + Reduced coenzyme F420 <=> 5-Methyl-5,6,7,8-tetrahydromethanopterin + Coenzyme F420 (R04464, EC 1.5.98.2). Catalysed by 5,10-methylenetetrahydromethanopterin reductase: Dfulv_27640, Dfulv_32255.
* Acetate <=> Acetyl-CoA. ATP + Acetate + CoA <=> AMP + Diphosphate + Acetyl-CoA (R00235, EC 6.2.1.1). Catalysed by acetyl-CoA synthetase: acs (Dfulv_01165).
* 10-Formyltetrahydrofolate <=> 5,10-Methenyltetrahydrofolate. 5,10-Methenyltetrahydrofolate + H2O <=> 10-Formyltetrahydrofolate + H+ (R01655, EC 3.5.4.9). Catalysed by methylenetetrahydrofolate dehydrogenase (NADP+) / methenyltetrahydrofolate cyclohydrolase: Dfulv_43885, Dfulv_48355.
* 5,10-Methenyltetrahydrofolate <=> 5,10-Methylenetetrahydrofolate. 5,10-Methylenetetrahydrofolate + NADP+ <=> 5,10-Methenyltetrahydrofolate + NADPH (R01220, EC 1.5.1.5). Catalysed by methylenetetrahydrofolate dehydrogenase (NADP+) / methenyltetrahydrofolate cyclohydrolase: Dfulv_43885, Dfulv_48355.
* 5,10-Methylenetetrahydrofolate <=> 5-Methyltetrahydrofolate. 5-Methyltetrahydrofolate + NAD+ <=> 5,10-Methylenetetrahydrofolate + NADH + H+ (R07168, EC 1.5.1.54). Catalysed by methylenetetrahydrofolate reductase (NADH): metF (Dfulv_39200).
* (2R)-O-Phospho-3-sulfolactate <=> (2R)-3-Sulfolactate. (2R)-O-Phospho-3-sulfolactate + H2O <=> (2R)-3-Sulfolactate + Orthophosphate (R05789, EC 3.1.3.71). Catalysed by 2-phosphosulfolactate phosphatase: Dfulv_46735.
* (2R)-3-Sulfolactate <=> 3-Sulfopyruvate. (2R)-3-Sulfolactate + NAD+ <=> 3-Sulfopyruvate + NADH + H+ (R07136, EC 1.1.1.37). Catalysed by malate dehydrogenase: Dfulv_25500.
* D-Galactonate <=> 2-Dehydro-3-deoxy-D-galactonate. D-Galactonate <=> 2-Dehydro-3-deoxy-D-galactonate + H2O (R03033, EC 4.2.1.6). Catalysed by galactonate dehydratase: dgoD (Dfulv_02045), dgoD (Dfulv_19825).
* L-Aspartate <=> 4-Phospho-L-aspartate. ATP + L-Aspartate <=> ADP + 4-Phospho-L-aspartate (R00480, EC 2.7.2.4). Catalysed by aspartate kinase: Dfulv_45755.
* 4-Phospho-L-aspartate <=> L-Aspartate 4-semialdehyde. L-Aspartate 4-semialdehyde + Orthophosphate + NADP+ <=> 4-Phospho-L-aspartate + NADPH + H+ (R02291, EC 1.2.1.11). Catalysed by aspartate-semialdehyde dehydrogenase: Dfulv_39505, Dfulv_45750.
* D-Galacturonate <=> D-Tagaturonate (R01983, EC 5.3.1.12). Catalysed by glucuronate isomerase: uxaC (Dfulv_30370).
* 3-Oxopropanoate <=> Acetyl-CoA. 3-Oxopropanoate + CoA + NAD+ <=> Acetyl-CoA + CO2 + NADH + H+ (R00705, EC 1.2.1.18, 1.2.1.27). Catalysed by malonate-semialdehyde dehydrogenase (acetylating) / methylmalonate-semialdehyde dehydrogenase: Dfulv_11800, Dfulv_14785.
* 3-Oxopropanoate <=> Acetyl-CoA. 3-Oxopropanoate + CoA + NADP+ <=> Acetyl-CoA + CO2 + NADPH + H+ (R00706, EC 1.2.1.18). Catalysed by malonate-semialdehyde dehydrogenase (acetylating) / methylmalonate-semialdehyde dehydrogenase: Dfulv_11800, Dfulv_14785.
* D-Fructose 6-phosphate <=> D-Fructose 1,6-bisphosphate. ATP + D-Fructose 6-phosphate <=> ADP + D-Fructose 1,6-bisphosphate (R00756, EC 2.7.1.11). Catalysed by 6-phosphofructokinase 1: Dfulv_29750; ATP-dependent phosphofructokinase / diphosphate-dependent phosphofructokinase: Dfulv_39350.
* 2-Oxo-2,3-dihydrofuran-5-acetate <=> 3-Oxoadipate. 2-Oxo-2,3-dihydrofuran-5-acetate + H2O <=> 3-Oxoadipate (R02991, EC 3.1.1.24). Catalysed by 3-oxoadipate enol-lactonase: pcaD (Dfulv_18150).
* Nitrite <=> Ammonia. Ammonia + 3 NAD+ + 2 H2O <=> Nitrite + 3 NADH + 3 H+ (R00787, EC 1.7.1.15, 1.7.1.4). Catalysed by nitrite reductase (NADH) large subunit: nirB (Dfulv_44200); nitrite reductase (NADH) small subunit: Dfulv_19935, nirD (Dfulv_44205); nitrite reductase [NAD(P)H] large subunit: nirB (Dfulv_19930).
* Nitrite <=> Ammonia. Ammonia + 3 NADP+ + 2 H2O <=> Nitrite + 3 NADPH + 3 H+ (R00789, EC 1.7.1.4). Catalysed by nitrite reductase [NAD(P)H] large subunit: nirB.
* Thiosulfate <=> Tetrathionate. 2 Thiosulfate + Decylubiquinone <=> Tetrathionate + Decylubiquinol (R07177, EC 1.8.5.2). Catalysed by thiosulfate dehydrogenase (quinone) large subunit: Dfulv_31165, Dfulv_47150.
* (Z)-But-2-ene-1,2,3-tricarboxylate <=> (2S,3R)-3-Hydroxybutane-1,2,3-tricarboxylate. (2S,3R)-3-Hydroxybutane-1,2,3-tricarboxylate <=> (Z)-But-2-ene-1,2,3-tricarboxylate + H2O (R04425, EC 4.2.1.99). Catalysed by aconitate hydratase A / 2-methylisocitrate dehydratase: Dfulv_09800.
* Acetaldehyde <=> Acetate. Acetaldehyde + NAD+ + H2O <=> Acetate + NADH + H+ (R00710, EC 1.2.1.3). Catalysed by aldehyde dehydrogenase (NAD+): Dfulv_05140, Dfulv_23300, Dfulv_37525.
* Glycolate <=> Glyoxylate. Glycolate + Oxygen <=> Glyoxylate + Hydrogen peroxide (R00475, EC 1.1.3.15). Catalysed by glycolate dehydrogenase FAD-linked subunit: Dfulv_03345, Dfulv_11120, Dfulv_27525; glycolate dehydrogenase iron-sulfur subunit: Dfulv_11110.
* Glycolate <=> Glyoxylate. Glycolate + Acceptor <=> Glyoxylate + Reduced acceptor (R00476, EC 1.1.99.14). Catalysed by glycolate dehydrogenase FAD-linked subunit: Dfulv_03345, Dfulv_11120, Dfulv_27525; glycolate dehydrogenase iron-sulfur subunit: Dfulv_11110.
* Succinate + 2-Hydroxy-2,4-pentadienoate <=> 2-Hydroxy-6-oxonona-2,4-diene-1,9-dioate. 2-Hydroxy-2,4-pentadienoate + Succinate <=> 2-Hydroxy-6-oxonona-2,4-diene-1,9-dioate + H2O (R02603, EC 3.7.1.14). Catalysed by 2-hydroxy-6-oxonona-2,4-dienedioate hydrolase: Dfulv_20785.
* Fumarate + Acetoacetate <=> 4-Fumarylacetoacetate. Acetoacetate + Fumarate <=> 4-Fumarylacetoacetate + H2O (R01364, EC 3.7.1.2). Catalysed by fumarylacetoacetase: fahA (Dfulv_01465).
* (S)-Malate <=> Glyoxylate. (S)-Malate + CoA <=> Acetyl-CoA + H2O + Glyoxylate (R00472, EC 2.3.3.9). Catalysed by malate synthase: aceB (Dfulv_11125), aceB (Dfulv_31815).
* Pyruvate <=> Phosphoenolpyruvate. ATP + Pyruvate <=> ADP + Phosphoenolpyruvate (R00200, EC 2.7.1.40). Catalysed by pyruvate kinase: pyk (Dfulv_09070).
* Phosphoenolpyruvate <=> Enolpyruvoyl-2-diphospho-5'-guanosine. Phosphoenolpyruvate + GTP <=> Enolpyruvoyl-2-diphospho-5'-guanosine + Diphosphate (R12646, EC 2.7.7.105). Catalysed by 2-phospho-L-lactate/phosphoenolpyruvate guanylyltransferase: cofC.
* Enolpyruvoyl-2-diphospho-5'-guanosine + 7,8-Didemethyl-8-hydroxy-5-deazariboflavin <=> Dehydro coenzyme F420-0. Enolpyruvoyl-2-diphospho-5'-guanosine + 7,8-Didemethyl-8-hydroxy-5-deazariboflavin <=> GMP + Dehydro coenzyme F420-0 (R12648, EC 2.7.8.28). Catalysed by LPPG:FO 2-phospho-L-lactate transferase: cofD.
* Dehydro coenzyme F420-0 <=> Coenzyme F420-0. Coenzyme F420-0 + FMN <=> Dehydro coenzyme F420-0 + Reduced FMN (R12720, EC 1.3.8.17). Catalysed by dehydro coenzyme F420 reductase / coenzyme F420-0:L-glutamate ligase / coenzyme F420-1:gamma-L-glutamate ligase: Dfulv_43315.
* Pyruvate <=> Acetyl-CoA. Pyruvate + CoA + NAD+ <=> Acetyl-CoA + CO2 + NADH + H+ (R00209, EC 1.2.1.104). Catalysed by pyruvate dehydrogenase E1 component: Dfulv_34840, aceE (Dfulv_39860); dihydrolipoyl dehydrogenase: lpdA (Dfulv_39260), lpdA (Dfulv_39690); pyruvate dehydrogenase E2 component (dihydrolipoyllysine-residue acetyltransferase): sucB (Dfulv_39695).
* Pyruvate <=> Acetyl-CoA. Acetyl-CoA + Formate <=> CoA + Pyruvate (R00212, EC 2.3.1.54). Catalysed by formate C-acetyltransferase: pflB (Dfulv_28185).

This pathway is Microbial metabolism in diverse environments - Dactylosporangium fulvum.
KEGG pathway dfu01120
Class: Pathway map
